B22L (wtscott31/megasphaera-mjr8396c-gem): adenine and adenosine salvage II
Organism: an organism or community that the file does not name
6 reactions and 3 genes.

reaction | equation | compartment | EC | gene rule | PMID
Adenosine ribohydrolase | H2O + Adenosine -> Adenine + D-Ribose | cytosol | 3.2.2.1 | NZ_CP007443_1_1314 or NZ_CP007443_1_1544 | -
AMP:diphosphate phospho-D-ribosyltransferase | PRPP + Adenine -> PPi + H+ + AMP | cytosol | 2.4.2.7 | NZ_CP007443_1_863 | -
Adenosine ribohydrolase | H2O + Adenosine <-> Adenine + beta-D-Ribofuranose | cytosol | 3.2.2.1 | NZ_CP007443_1_1314 or NZ_CP007443_1_1544 | -
GMP:diphosphate 5-phospho-alpha-D-ribosyltransferase | PRPP + Guanine -> PPi + H+ + GMP | cytosol | 2.4.2.22 | NZ_CP007443_1_863 | -
1-(5'-Phosphoribosyl)-5-amino-4-imidazolecarboxamide:pyrophosphate phosphoribosyltransferase | PRPP + 5-Amino-4-imidazolecarboxyamide -> PPi + H+ + AICAR | cytosol | 2.4.2.7 | NZ_CP007443_1_863 | -
adenine phosphoribosyltransferase | PPi + H+ + AICAR <-> PRPP + C04051 | cytosol | 2.4.2.7 | NZ_CP007443_1_863 | -